Gut microbiome atlas model msp_0726: Inositol phosphate metabolism
Organism: Prevotella sp. CAG:755 (metagenomic species pangenome msp_0726)
4 reactions.
The model file names no subsystems; reactions are grouped by the subsystem or pathway that their identifiers have in BiGG, VMH, KEGG or MetaCyc, so a group may be only a fragment of its pathway.

- H2O + Inositol 1-phosphate → Phosphate + H+ + L-Inositol in the cytosol. myo-Inositol 1-phosphate phosphahydrolase (EC 3.1.3.25), no gene assigned.
- H2O + Inositol 4-phosphate → Phosphate + H+ + L-Inositol in the cytosol. myo-Inositol 4-phosphate phosphahydrolase (EC 3.1.3.25), no gene assigned.
- 2-Inosose → H2O + DKDI in the cytosol. 2,4,6/3,5-Pentahydroxycyclohexanone hydro-lyase (EC 4.2.1.44), no gene assigned.
- H2O + Phytate → Phosphate + H+ + Inositol 1,2,4,5,6-pentakisphosphate in the cytosol. myo-Inositol-hexakisphosphate 3-phosphohydrolase (EC 3.1.3.8, 3.1.3.62), no gene assigned.